Pathway: Fructose and mannose metabolism - Janthinobacterium sp. LM6
KEGG pathway jal00051
Organism: Janthinobacterium sp. LM6 (Prokaryotes > Bacteria > Betaproteobacteria > Janthinobacterium)
Derived from the reference map by orthology, which does not show that the pathway is active here.
Class: Metabolism > Carbohydrate metabolism

GDP-Man biosynthesis, Fru-6P => GDP-Man (module M01000, complete in this genome):
1. D-Fructose 6-phosphate <=> D-Mannose 6-phosphate. D-Mannose 6-phosphate <=> D-Fructose 6-phosphate (R00772, EC 5.3.1.8). Catalysed by mannose-1-phosphate guanylyltransferase / mannose-6-phosphate isomerase: BZG29_08200, BZG29_26635.
2. D-Mannose 6-phosphate <=> D-Mannose 1-phosphate (R01818, EC 5.4.2.8). Catalysed by phosphomannomutase / phosphoglucomutase: BZG29_24940.
3. D-Mannose 1-phosphate => GDP-mannose. GTP + D-Mannose 1-phosphate <=> Diphosphate + GDP-mannose (R00885, EC 2.7.7.13). Catalysed by mannose-1-phosphate guanylyltransferase: BZG29_08195; mannose-1-phosphate guanylyltransferase / mannose-6-phosphate isomerase: BZG29_08200, BZG29_26635.

Further reactions:
D-Fructose => D-Fructose 6-phosphate. ATP + D-Fructose <=> ADP + D-Fructose 6-phosphate (R00760, EC 2.7.1.4). Catalysed by fructokinase: BZG29_12365.
D-Fructose 6-phosphate => D-Fructose 1,6-bisphosphate. ATP + D-Fructose 6-phosphate <=> ADP + D-Fructose 1,6-bisphosphate (R00756, EC 2.7.1.11). Catalysed by ATP-dependent phosphofructokinase / diphosphate-dependent phosphofructokinase: BZG29_26335.
D-Fructose 1,6-bisphosphate => D-Fructose 6-phosphate. D-Fructose 1,6-bisphosphate + H2O <=> D-Fructose 6-phosphate + Orthophosphate (R00762, EC 3.1.3.11). Catalysed by fructose-1,6-bisphosphatase I: BZG29_24020.
D-Fructose 6-phosphate <=> D-Fructose 1,6-bisphosphate. Diphosphate + D-Fructose 6-phosphate <=> Orthophosphate + D-Fructose 1,6-bisphosphate (R00764, EC 2.7.1.90). Catalysed by ATP-dependent phosphofructokinase / diphosphate-dependent phosphofructokinase: BZG29_26335.
D-Fructose 1,6-bisphosphate <=> D-Glyceraldehyde 3-phosphate. D-Fructose 1,6-bisphosphate <=> Glycerone phosphate + D-Glyceraldehyde 3-phosphate (R01068, EC 4.1.2.13). Catalysed by fructose-bisphosphate aldolase, class II: BZG29_26215.
D-Glyceraldehyde 3-phosphate <=> Glycerone phosphate (R01015, EC 5.3.1.1). Catalysed by triosephosphate isomerase (TIM): BZG29_20725.
D-Fructose 1-phosphate <=> Glycerone phosphate + D-Glyceraldehyde (R02568, EC 4.1.2.13). Catalysed by fructose-bisphosphate aldolase, class II: BZG29_26215.
D-Mannose => D-Mannose 6-phosphate. Protein N(pi)-phospho-L-histidine + D-Mannose <=> Protein histidine + D-Mannose 6-phosphate (R02630, EC 2.7.1.191). Catalysed by mannose PTS system EIIA component: BZG29_04595.
GDP-mannose => GDP-D-mannuronate. GDP-mannose + H2O + 2 NAD+ <=> GDP-D-mannuronate + 2 NADH + 2 H+ (R00880, EC 1.1.1.132). Catalysed by GDP-mannose 6-dehydrogenase: BZG29_08185.
2,4-Diketo-3-deoxy-L-fuconate => (S)-Lactate. 2,4-Diketo-3-deoxy-L-fuconate + H2O <=> (S)-Lactate + Pyruvate (R10691, EC 3.7.1.26). Catalysed by 2,4-didehydro-3-deoxy-L-rhamnonate hydrolase: BZG29_25775.
L-Fucose => L-Fucono-1,5-lactone. L-Fucose + NAD+ <=> L-Fucono-1,5-lactone + NADH + H+ (R08926, EC 1.1.1.122). Catalysed by D-threo-aldose 1-dehydrogenase: BZG29_14170.
Mannitol <=> D-Fructose. Mannitol + NAD+ <=> D-Fructose + NADH + H+ (R00868, EC 1.1.1.67). Catalysed by mannitol 2-dehydrogenase: BZG29_10190.
D-Mannitol 1-phosphate <=> Mannitol. D-Mannitol 1-phosphate + H2O <=> Mannitol + Orthophosphate (R02167, EC 3.1.3.22). Catalysed by mannitol-1-/sugar-/sorbitol-6-phosphatase: BZG29_11625.

Modules complete in this genome:
GDP-Man biosynthesis, Fru-6P => GDP-Man (M01000)
